One subsystem of NT5052 (franciscozorrilla/melanie_screen_GEMs), a genome-scale metabolic model of an organism or community that the file does not name: 4 reactions and 2 genes.
The model file names no subsystems; reactions are grouped by the subsystem or pathway that their identifiers have in BiGG, VMH, KEGG or MetaCyc, so a group may be only a fragment of its pathway.

reaction | equation | compartment | EC | gene rule | PMID
Dihydrodipicolinate reductase (NADH) reversible | 2,3-Dihydrodipicolinate + H+ + NADH <-> NAD+ + 2,3,4,5-Tetrahydrodipicolinate | cytosol | 1.3.1.26 | NZ_JADNLF010000005_1_214 | -
L-2,3,4,5-tetrahydrodipicolinate N2-acetyltransferase | Acetyl-CoA + H2O + 2,3,4,5-Tetrahydrodipicolinate -> CoA + N-Acetyl-L-2-amino-6-oxopimelate | cytosol | 2.3.1.89 | - | -
E N-acetyl-L,L-diaminopimelate aminotransferase | L-Glutamate + N-Acetyl-L-2-amino-6-oxopimelate <-> 2-Oxoglutarate + N6-Acetyl-LL-2,6-diaminoheptanedioate | cytosol | 2.6.1.- | NZ_JADNLF010000017_1_38 | -
N-acetyl-L,L-diaminopimelate deacetylase | H2O + N6-Acetyl-LL-2,6-diaminoheptanedioate <-> LL-2,6-Diaminoheptanedioate + Acetate | cytosol | 3.5.1.47 | - | -

Subsystem: Lysine biosynthesis